Path2Models BMID000000142460: Tyrosine metabolism
Organism: Mycobacterium canettii CIPT 140060008
19 reactions and 10 genes.
The model assigns no subsystems; reactions are grouped by the KEGG pathway of their KEGG reaction, so a group may be only a fragment of its pathway. Arrows are two-way because the pipeline did not curate directions.

- 2 H(+) + succinate(2-) + NADPH <=> 4-oxobutanoate + H2O + NADP(+) in the intracellular. Succinate-semialdehyde:NADP+ oxidoreductase (EC 1.2.1.16, 1.2.1.79), encoded by BN44_10269 or BN44_20305. KEGG R00714.
- 2 H(+) + NADH(2-) + succinate(2-) <=> 4-oxobutanoate + H2O + NAD(+) in the intracellular. Succinate-semialdehyde:NAD+ oxidoreductase (EC 1.2.1.16, 1.2.1.24), encoded by BN44_10269 or BN44_20305. KEGG R00713.
- 3,4-dihydroxyphenylethyleneglycol + NAD(+) <=> H(+) + NADH(2-) + 3,4-dihydroxymandelaldehyde in the intracellular. 3,4-dihydroxyphenylethyleneglycol:NAD+ oxidoreductase (EC 1.1.1.1), encoded by BN44_10831 or BN44_40124 or BN44_60602. KEGG R04880.
- H(+) + H2O + dioxygen + noradrenaline <=> H(+) + NH4(+) + 3,4-dihydroxymandelaldehyde + hydrogen peroxide in the intracellular. 4-[(1R)-2-Amino-1-hydroxyethyl]-1,2-benzenediol:oxygen oxidoreductase(deaminating)(flavin-containing) (EC 1.4.3.4), encoded by BN44_60679. KEGG R02532.
- H2O + R-adrenaline + dioxygen <=> 3,4-dihydroxymandelaldehyde + hydrogen peroxide + methylammonium in the intracellular. 4-[(1R)-1-Hydroxy-2-(methylamino)ethyl]-1,2-benzenediol:oxygen oxidoreductase(deaminating)(flavin-containing) (EC 1.4.3.4), encoded by BN44_60679. KEGG R02919.
- H(+) + H2O + dioxygen + Metanephrine <=> H(+) + 3-methoxy-4-hydroxyphenylglycolaldehyde + hydrogen peroxide + methylammonium in the intracellular. L-Metanephrine:oxygen oxidoreductase (deaminating) (flavin-containing) (EC 1.4.3.4), encoded by BN44_60679. KEGG R04894.
- H2O + dioxygen + L-Normetanephrine <=> NH4(+) + 3-methoxy-4-hydroxyphenylglycolaldehyde + hydrogen peroxide in the intracellular. L-Normetanephrine:oxygen oxidoreductase (deaminating) (copper-containing) (EC 1.4.3.4), encoded by BN44_60679. KEGG R04893.
- H2O + dopamine + dioxygen <=> 3,4-dihydroxyphenylacetaldehyde + NH4(+) + hydrogen peroxide in the intracellular. 4-(2-Aminoethyl)-1,2-benzenediol:oxygen oxidoreductase(deaminating)(flavin-containing) (EC 1.4.3.21, 1.4.3.4, 1.4.3.6, 1.4.9.2), encoded by BN44_60679. KEGG R04300.
- H2O + 3-methoxytyramine + dioxygen <=> NH4(+) + hydrogen peroxide + (4-hydroxy-3-methoxyphenyl)acetaldehyde in the intracellular. 3-Methoxytyramine:oxygen oxidoreductase (deaminating) (copper-containing) (EC 1.4.3.4), encoded by BN44_60679. KEGG R04890.
- H2O + dioxygen + tyramine <=> NH4(+) + hydrogen peroxide + (4-hydroxyphenyl)acetaldehyde in the intracellular. Tyramine:oxygen oxidoreductase(deaminating)(flavin-containing) (EC 1.4.3.21, 1.4.3.22, 1.4.3.4, 1.4.3.6, 1.4.9.2), encoded by BN44_60679. KEGG R02382.
- H(+) + H2O + dioxygen + L-tyrosine zwitterion <=> H(+) + NH4(+) + 3-(4-hydroxyphenyl)pyruvate + hydrogen peroxide in the intracellular. L-Tyrosine:oxygen oxidoreductase (deaminating) (EC 1.4.3.2), encoded by BN44_120179 or BN44_20156 or BN44_50172. KEGG R00729.
- 2-oxoglutarate + L-tyrosine zwitterion <=> 3-(4-hydroxyphenyl)pyruvate + L-glutamate in the intracellular. L-tyrosine:2-oxoglutarate aminotransferase (EC 2.6.1.1, 2.6.1.5, 2.6.1.57, 2.6.1.9), encoded by BN44_120179 or BN44_20156 or BN44_50172. KEGG R00734.
- pyruvate + L-tyrosine zwitterion <=> 3-(4-hydroxyphenyl)pyruvate + L-alanine zwitterion in the intracellular. L-tyrosine:pyruvate aminotransferase (EC 2.6.1.58), encoded by BN44_120179 or BN44_20156 or BN44_50172. KEGG R09254.
- 2 H(+) + S-adenosyl-L-homocysteine + L-Normetanephrine <=> H(+) + S-adenosyl-L-methionine + noradrenaline in the intracellular. S-Adenosyl-L-methionine:catechol O-methyltransferase (EC 2.1.1.6), encoded by BN44_20270. KEGG R02534.
- 2 H(+) + S-adenosyl-L-homocysteine + Metanephrine <=> H(+) + S-adenosyl-L-methionine + R-adrenaline in the intracellular. S-Adenosyl-L-methionine:catechol O-methyltransferase (EC 2.1.1.6), encoded by BN44_20270. KEGG R02920.
- 2 H(+) + S-adenosyl-L-homocysteine + vanillylmandelate <=> H(+) + S-adenosyl-L-methionine + 3,4-dihydroxymandelate in the intracellular. S-Adenosyl-L-methionine:catechol O-methyltransferase (EC 2.1.1.6), encoded by BN44_20270. KEGG R04887.
- H(+) + S-adenosyl-L-homocysteine + 3-methoxy-4-hydroxyphenylglycol <=> S-adenosyl-L-methionine + 3,4-dihydroxyphenylethyleneglycol in the intracellular. S-Adenosyl-L-methionine:catechol O-methyltransferase (EC 2.1.1.6), encoded by BN44_20270. KEGG R04881.
- H(+) + S-adenosyl-L-homocysteine + homovanillate <=> S-adenosyl-L-methionine + (3,4-dihydroxyphenyl)acetate in the intracellular. S-Adenosyl-L-methionine:catechol O-methyltransferase (EC 2.1.1.6), encoded by BN44_20270. KEGG R03304.
- H(+) + S-adenosyl-L-homocysteine + 3-methoxytyramine <=> S-adenosyl-L-methionine + dopamine in the intracellular. S-Adenosyl-L-methionine:catechol O-methyltransferase (EC 2.1.1.6), encoded by BN44_20270. KEGG R04301.